Alternate Carbon Metabolism in bacterium endosymbiont of Pedicinus badii PRUG
Subsystem of EMBL GEMs bacterium endosymbiont of Pedicinus badii PRUG, a genome-scale metabolic model of bacterium endosymbiont of Pedicinus badii PRUG. It holds 24 reactions and 5 genes.
The model file names no subsystems; reactions are grouped by the subsystem or pathway that their identifiers have in BiGG, VMH, KEGG or MetaCyc, so a group may be only a fragment of its pathway.

1. Arabinose-5-phosphate isomerase (A5PISO), EC 5.3.1.13
   D-Ribulose 5-phosphate <-> D-Arabinose 5-phosphate  (cytosol)
   Genes: WP_080873084.1

2. N-acetylmannosamine 6-phosphate epimerase (AMANAPEr), EC 5.1.3.9
   N-Acetyl-D-mannosamine 6-phosphate <-> N-Acetyl-D-glucosamine 6-phosphate  (cytosol)

3. Diacetylchitobiose-6-phosphate hydrolase (DC6PH)
   Diacetylchitobiose-6-phosphate + H2O -> N-Acetyl-D-glucosamine + N-Acetyl-D-glucosamine 6-phosphate  (cytosol)

4. Beta-fructofuranosidase (FFSD), EC 3.2.1.26
   H2O + Sucrose 6-phosphate -> D-Fructose + D-Glucose 6-phosphate  (cytosol)

5. Hexokinase (D-fructose:ATP) (HEX7), EC 2.7.1.4
   ATP + D-Fructose -> ADP + D-Fructose 6-phosphate + H+  (cytosol)

6. Phosphoglucomutase (PGMT), EC 5.4.2.5
   D-Glucose 1-phosphate <-> D-Glucose 6-phosphate  (cytosol)

7. Glycerol-2-phosphate phosphatase (G2PP), EC 3.1.3.19
   Glycerol 2-phosphate + H2O -> Glycerol + Phosphate  (cytosol)
   Genes: WP_080872568.1

8. Glycerol-3-phosphate dehydrogenase (NADP) (G3PD2), EC 1.1.1.94
   Glycerol 3-phosphate + Nicotinamide adenine dinucleotide phosphate <-> Dihydroxyacetone phosphate + H+ + Nicotinamide adenine dinucleotide phosphate - reduced  (cytosol)
   Genes: WP_080872835.1

9. Tagatose-bisphosphate aldolase (TGBPA), EC 4.1.2.40
   D-Tagatose 1,6-biphosphate <-> Dihydroxyacetone phosphate + Glyceraldehyde 3-phosphate  (cytosol)

10. Aldose-1-epimerase (GALM2pp), EC 5.1.3.3
   Beta D-Galactose -> D-Galactose  (periplasm)

11. Galactitol-1-phosphate dehydrogenase (GLTPD), EC 1.1.1.251, 1.1.1.
   Galactitol 1-phosphate + Nicotinamide adenine dinucleotide <-> H+ + Nicotinamide adenine dinucleotide - reduced + D-Tagatose 6-phosphate  (cytosol)

12. Phosphofructokinase (PFK_2), EC 2.7.1.56
   ATP + D-Tagatose 6-phosphate -> ADP + H+ + D-Tagatose 1,6-biphosphate  (cytosol)
   Genes: WP_080872833.1

13. Methylisocitrate lyase (MCITL2), EC 4.1.3.30
   Methylisocitrate <-> Pyruvate + Succinate  (cytosol)

14. Ribose 5-phosphate phosphatase (R5PPpp)
   H2O + Alpha-D-Ribose 5-phosphate -> Phosphate + D-Ribose  (periplasm)

15. Alpha,alpha-trehalase (periplasm) (TREHpp), EC 3.2.1.28
   H2O + Trehalose -> 2 D-Glucose  (periplasm)

16. UDP-N-acetyl-D-galactosamine pyrophosphohydrolase (periplasm) (UACGALPpp), EC 3.6.1.45
   H2O + UDP-N-acetyl-D-galactosamine -> N-Acetyl-D-galactosamine 1-phosphate + 2 H+ + UMP  (periplasm)

17. UDP-N-acetyl-D-glucosamine pyrophosphohydrolase (periplasm) (UACGAMPpp), EC 3.6.1.45
   H2O + UDP-N-acetyl-D-glucosamine -> N-Acetyl-D-glucosamine 1-phosphate + 2 H+ + UMP  (periplasm)

18. UDPgalactose pyrophosphohydrolase (UDPGALPpp), EC 3.6.1.45
   H2O + UDPgalactose -> Alpha-D-Galactose 1-phosphate + 2 H+ + UMP  (periplasm)

19. UDPglucose pyrophosphohydrolase (UDPGPpp), EC 3.6.1.9
   H2O + UDPglucose -> D-Glucose 1-phosphate + 2 H+ + UMP  (periplasm)

20. UDP-D-glucuronate pyrophosphohydrolase (periplasm) (UGLCURPpp)
   H2O + UDP-D-glucuronate -> D-Glucuronate 1-phosphate + 2 H+ + UMP  (periplasm)

21. Acetate-CoA ligase (ADP-forming) (ACCOAL), EC 6.2.1.13
   ATP + Coenzyme A + Propionate (n-C3:0) -> ADP + Phosphate + Propanoyl-CoA  (cytosol)

22. 2-methylcitrate synthase (MCITS), EC 2.3.3.5
   H2O + Oxaloacetate + Propanoyl-CoA -> 2-Methylcitrate + Coenzyme A + H+  (cytosol)

23. Phosphate acetyltransferase (PTA2), EC 2.3.1.8
   Phosphate + Propanoyl-CoA -> Coenzyme A + Propanoyl phosphate  (cytosol)
   Genes: WP_080872499.1

24. Propionate kinase (PPAKr), EC 2.7.2.15
   ADP + Propanoyl phosphate <-> ATP + Propionate (n-C3:0)  (cytosol)

Genes: WP_080873084.1, WP_080872568.1, WP_080872835.1, WP_080872833.1, WP_080872499.1